Selenocompound metabolism in Yarrowia lipolytica
Subsystem of v4.1.2 (Halion1/dFBA-Y.lipo), a genome-scale metabolic model of Yarrowia lipolytica. It holds 11 reactions and 11 genes.

reaction | equation | compartment | EC | gene rule | PMID
y000730: methionyl-tRNA synthetase | ATP + L-methionine + tRNA(Met), mitchondrial -> AMP + diphosphate + Met-tRNA(Met) | mitochondrion | 6.1.1.10 | YALI0D03619g | 2645139
y001025: sulfate adenylyltransferase | ATP + H+ + sulphate -> 5'-adenylyl sulfate + diphosphate | cytoplasm | 2.7.7.4 | YALI0B08184g | 197388
y001038: thioredoxin reductase (NADPH) | H+ + NADPH + TRX1 disulphide -> NADP(+) + TRX1 | cytoplasm | 1.8.1.9 | YALI0D27126g and YALI0E19448g | -
y001039: thioredoxin reductase (NADPH) | H+ + NADPH + TRX1 disulphide -> NADP(+) + TRX1 | mitochondrion | 1.8.1.7, 1.8.1.9 | (YALI0F01496g and YALI0D27126g) or (YALI0F01496g and YALI0E18029g) | 15701801
y000085: 5-methyltetrahydropteroyltriglutamate-homocysteine S-methyltransferase | 5-methyltetrahydropteroyltri-L-glutamic acid + L-homocysteine -> L-methionine + tetrahydropteroyltri-L-glutamic acid | cytoplasm | 2.1.1.14 | YALI0E12683g | 3542720
y000729: methionyl-tRNA synthetase | ATP + L-methionine + tRNA(Met) -> AMP + diphosphate + Met-tRNA(Met) | cytoplasm | 6.1.1.10 | YALI0F29843g | 6304034
y000308: cystathionine b-lyase | H2O + L-cystathionine -> ammonium + L-homocysteine + pyruvate | cytoplasm | 4.4.1.8 | YALI0D00605g | 10922376
y000727: methionine synthase | 5-methyltetrahydrofolate + L-homocysteine -> H+ + L-methionine + THF | cytoplasm | 2.1.1.14 | YALI0E12683g | 16083849
y000310: cystathionine g-lyase | H2O + L-cystathionine -> 2-oxobutanoate + ammonium + L-cysteine | cytoplasm | 4.4.1.1 | YALI0D00605g or YALI0F05874g | 1577698
y000311: cystathionine gamma-synthase | L-cysteine + O-acetyl-L-homoserine -> acetate + H+ + L-cystathionine | cytoplasm | 2.5.1.48 | YALI0D17402g | 10821189
y000815: O-succinylhomoserine lyase (L-cysteine) | L-cysteine + O-succinyl-L-homoserine <-> H+ + L-cystathionine + succinate | cytoplasm | 4.4.1.1 | YALI0D00605g or YALI0F05874g | 8511969